Pathway: Pentose phosphate pathway - Sulfitobacter sp. LC.270.F.C4
KEGG pathway slcz00030
Organism: Sulfitobacter sp. LC.270.F.C4 (Prokaryotes > Bacteria > Alphaproteobacteria > Sulfitobacter)
Derived from the reference map by orthology, which does not show that the pathway is active here.
Only part of this genome's gene assignments is listed here.
Class: Metabolism > Carbohydrate metabolism

The pentose phosphate pathway is a process of glucose turnover that produces NADPH as reducing equivalents and pentoses as essential parts of nucleotides. There are two different phases in the pathway. One is irreversible oxidative phase in which glucose-6P is converted to ribulose-5P by oxidative decarboxylation, and NADPH is generated. The other is reversible non-oxidative phase in which phosphorylated sugars are interconverted to generate xylulose-5P, ribulose-5P, and ribose-5P. Phosphoribosyl pyrophosphate (PRPP) formed from ribose-5P is an activated compound used in the biosynthesis of histidine and purine/pyrimidine nucleotides. This pathway map also shows the Entner-Doudoroff pathway where 6-P-gluconate is dehydrated and then cleaved into pyruvate and glyceraldehyde-3P.

Reactions:
- D-Ribulose 5-phosphate <=> D-Ribose 5-phosphate. D-Ribose 5-phosphate <=> D-Ribulose 5-phosphate (R01056, EC 5.3.1.6). Catalysed by ribose 5-phosphate isomerase A: rpiA (R1T45_10980).
- 2-Dehydro-3-deoxy-6-phospho-D-gluconate <=> D-Glyceraldehyde 3-phosphate + Pyruvate (R05605, EC 4.1.2.14). Catalysed by 2-dehydro-3-deoxyphosphogluconate aldolase / (4S)-4-hydroxy-2-oxoglutarate aldolase: eda (R1T45_20215).
- D-Fructose 1,6-bisphosphate => D-Fructose 6-phosphate. D-Fructose 1,6-bisphosphate + H2O <=> D-Fructose 6-phosphate + Orthophosphate (R00762, EC 3.1.3.11). Catalysed by fructose-1,6-bisphosphatase II / sedoheptulose-1,7-bisphosphatase: glpX (R1T45_10945).
